Path2Models BMID000000142110: Carbon fixation in photosynthetic organisms
Organism: Aggregatibacter actinomycetemcomitans D7S-1
18 reactions and 16 genes.
The model assigns no subsystems; reactions are grouped by the KEGG pathway of their KEGG reaction, so a group may be only a fragment of its pathway. Arrows are two-way because the pipeline did not curate directions.

1. D-fructose-1,6-bisphosphate D-glyceraldehyde-3-phosphate-lyase (glycerone-phosphate-forming) (MNXR2184_i), EC 4.1.2.13
   D-fructofuranose 1,6-bisphosphate(4-) <=> D-glyceraldehyde 3-phosphate + glycerone phosphate  (intracellular)
   Genes: D7S_00870

2. D-glyceraldehyde-3-phosphate:NAD+ oxidoreductase (phosphorylating) (MNXR2549_i), EC 1.2.1.12, 1.2.1.13, 1.2.1.59
   H(+) + NADH(2-) + 3-phosphonato-D-glyceroyl phosphate(4-) <=> D-glyceraldehyde 3-phosphate + NAD(+) + phosphate  (intracellular)
   Genes: D7S_01774

3. D-glyceraldehyde-3-phosphate aldose-ketose-isomerase (MNXR5115_i), EC 5.3.1.1
   glycerone phosphate <=> D-glyceraldehyde 3-phosphate  (intracellular)
   Genes: D7S_01660

4. Sedoheptulose-7-phosphate:D-glyceraldehyde-3-phosphate glycolaldehyde transferase (MNXR56324_i), EC 2.2.1.1
   sedoheptulose 7-phosphate(2-) + D-glyceraldehyde 3-phosphate <=> D-xylulose 5-phosphate(2-) + D-ribose 5-phosphate  (intracellular)
   Genes: D7S_01430 or D7S_02101 or D7S_02102

5. D-ribose-5-phosphate aldose-ketose-isomerase (MNXR55894_i), EC 5.3.1.20, 5.3.1.6
   D-ribulose 5-phosphate(2-) <=> D-ribose 5-phosphate  (intracellular)
   Genes: D7S_01861

6. D-Ribulose-5-phosphate 3-epimerase (MNXR4653_i), EC 5.1.3.1
   D-xylulose 5-phosphate(2-) <=> D-ribulose 5-phosphate(2-)  (intracellular)
   Genes: D7S_01573

7. D-Fructose 6-phosphate:D-glyceraldehyde-3-phosphate glycolaldehyde transferase (MNXR35646_i), EC 2.2.1.1
   D-xylulose 5-phosphate(2-) + D-erythrose 4-phosphate(2-) <=> D-glyceraldehyde 3-phosphate + beta-D-fructofuranose 6-phosphate(2-)  (intracellular)
   Genes: D7S_01430 or D7S_02101 or D7S_02102

8. D-glyceraldehyde-3-phosphate:NADP+ oxidoreductase (phosphorylating) (MNXR2550_i), EC 1.2.1.13, 1.2.1.59
   H(+) + 3-phosphonato-D-glyceroyl phosphate(4-) + NADPH <=> NADP(+) + D-glyceraldehyde 3-phosphate + phosphate  (intracellular)
   Genes: D7S_01774

9. (S)-Malate:NADP+ oxidoreductase(oxaloacetate-decarboxylating) (MNXR3471_i), EC 1.1.1.38, 1.1.1.39, 1.1.1.40, 4.1.1.3
   CO(2) + pyruvate + NADPH <=> NADP(+) + (S)-malate  (intracellular)
   Genes: D7S_01906

10. (S)-malate:NAD+ oxidoreductase (MNXR3464_i), EC 1.1.1.299, 1.1.1.37, 1.1.1.38
   H(+) + NADH(2-) + oxaloacetate <=> NAD(+) + (S)-malate  (intracellular)
   Genes: D7S_00227

11. (S)-malate:NAD+ oxidoreductase (decarboxylating) (MNXR3470_i), EC 1.1.1.38, 1.1.1.39, 1.1.1.40, 4.1.1.3
   NAD(+) + (S)-malate <=> NADH(2-) + CO(2) + pyruvate  (intracellular)
   Genes: D7S_01906

12. ATP:oxaloacetate carboxy-lyase (transphosphorylating;phosphoenolpyruvate-forming) (MNXR4383_i), EC 4.1.1.49
   CO(2) + ADP + phosphoenolpyruvate <=> ATP + oxaloacetate  (intracellular)
   Genes: D7S_00983

13. phosphate:oxaloacetate carboxy-lyase (adding phosphate;phosphoenolpyruvate-forming) (MNXR4381_i), EC 4.1.1.31
   H(+) + oxaloacetate + phosphate <=> CO(2) + H2O + phosphoenolpyruvate  (intracellular)
   Genes: D7S_00983

14. (S)-malate:NADP+ oxidoreductase (MNXR3468_i), EC 1.1.1.299, 1.1.1.82
   H(+) + oxaloacetate + NADPH <=> NADP(+) + (S)-malate  (intracellular)
   Genes: D7S_00227

15. L-Alanine:2-oxoglutarate aminotransferase (MNXR32635_i), EC 2.6.1.2
   pyruvate + L-glutamate <=> 2-oxoglutarate + L-alanine zwitterion  (intracellular)
   Genes: D7S_01918

16. D-Fructose-1,6-bisphosphate 1-phosphohydrolase (MNXR39683_i), EC 3.1.3.11
   H2O + D-fructofuranose 1,6-bisphosphate(4-) <=> beta-D-fructofuranose 6-phosphate(2-) + phosphate  (intracellular)
   Genes: D7S_01226 or D7S_02046 or D7S_01972

17. Sedoheptulose 1,7-bisphosphate D-glyceraldehyde-3-phosphate-lyase (MNXR2186_i), EC 4.1.2.-, 4.1.2.13
   D-erythrose 4-phosphate(2-) + glycerone phosphate <=> sedoheptulose 1,7-bisphosphate(4-)  (intracellular)
   Genes: D7S_00870

18. ATP:3-phospho-D-glycerate 1-phosphotransferase (MNXR4189_i), EC 2.7.2.3
   3-phosphonato-D-glyceroyl phosphate(4-) + ADP <=> 3-phospho-D-glycerate + ATP  (intracellular)
   Genes: D7S_00869